Propanoate metabolism in Lactobacillus rhamnosus HN001
Subsystem of AGORA2 Lactobacillus rhamnosus HN001, a genome-scale metabolic model of Lactobacillus rhamnosus HN001, version 2.01. It holds 11 reactions and 22 genes.
Reactions are grouped by the subsystem they have in other AGORA2 strains.

1. 2-Hydroxybutyrate:NAD+ Oxidoreductase, EC 1.1.1.27
   2-Hydroxybutyrate + NAD+ <-> 2-Oxobutanoate + H+ + NADH  (cytoplasm)
   Genes: LRH_RS04290 or WP_005684194.1 or LRH_RS07110 or LRH_RS08725 or LRH_RS12705 or WP_029943808.1

2. 2-Oxobutanoate formate lyase, EC 2.3.1.54
   2-Oxobutanoate + CoA -> Formate + Propanoyl-CoA  (cytoplasm)
   Genes: LRH_RS02130

3. Propanoyl-CoA:acetyl-CoA C-acyltransferase
   choloyl-CoA(4-) + Propanoyl-CoA <-> 3alpha,7alpha,12alpha-trihydroxy-24-oxo-5beta-cholestan-26-oyl-CoA(4-) + CoA  (cytoplasm)
   Genes: LRH_RS01020

4. Phosphate acetyltransferase, EC 2.3.1.8
   phosphate + Propanoyl-CoA -> CoA + Propanoyl phosphate  (cytoplasm)
   Genes: WP_005684559.1 or LRH_RS11280

5. Propionate kinase, EC 2.7.2.1
   ADP + Propanoyl phosphate <-> ATP + Propionate  (cytoplasm)
   Genes: WP_005713164.1 or WP_005688033.1 or LRH_RS00840 or LRH_RS10720

6. S 2 Methyl 3 oxopropanoyl CoA pyruvate carboxyltransferase
   (S)-methylmalonyl-CoA(5-) + Pyruvate <-> Oxaloacetate + Propanoyl-CoA  (cytoplasm)
   Genes: LRH_RS06225 or WP_005685857.1

7. Malonyl CoA pyruvate carboxytransferase
   Malonyl-CoA + Pyruvate <-> Acetyl-CoA + Oxaloacetate  (cytoplasm)
   Genes: LRH_RS06225 or WP_005685857.1

8. Acetoacetyl Coenzyme A:Acetate Coa-Transferase, EC 6.2.1.16
   Acetoacetate + ATP + CoA -> Acetoacetyl-CoA + AMP + Diphosphate  (cytoplasm)
   Genes: LRH_RS01435 and unknown gene

9. ATP:branched-chain-fatty-acid 1-phosphotransferase
   ATP + H+ + Isobutyrate, 2-Methylpropanoate <-> 2-Methylpropanoyl phosphate + ADP  (cytoplasm)
   Genes: WP_005687021.1 or WP_005684716.1

10. (S)-Methylmalonyl-CoA hydrolase
   H2O + (S)-methylmalonyl-CoA(5-) <-> Methylmalonate + CoA + H+  (cytoplasm)
   Genes: LRH_RS02675

11. 3-Oxopropanoate:NADP+ oxidoreductase (decarboxylating, CoA-acetylating)
   CoA + 3-oxopropanoate + NADP+ <-> H+ + Malonyl-CoA + NADPH  (cytoplasm)
   Genes: WP_005687023.1 or LRH_RS03380

Genes: LRH_RS04290, WP_005684194.1, LRH_RS07110, LRH_RS08725, LRH_RS12705, WP_029943808.1, LRH_RS01435, WP_005687021.1, WP_005684716.1, LRH_RS06225, WP_005685857.1, LRH_RS02675, WP_005687023.1, LRH_RS03380, LRH_RS02130, WP_005713164.1, WP_005688033.1, LRH_RS00840, LRH_RS10720, LRH_RS01020, WP_005684559.1, LRH_RS11280